Inorganic Ion Transport and Metabolism in Blattabacterium sp. (Nauphoeta cinerea)
Subsystem of KBase model GCF_000471965.1, a genome-scale metabolic model of Blattabacterium sp. (Nauphoeta cinerea). It holds 3 reactions and 1 gene.
The model file names no subsystems; reactions are grouped by the subsystem or pathway that their identifiers have in BiGG, VMH, KEGG or MetaCyc, so a group may be only a fragment of its pathway.

reaction | equation | compartment | EC | gene rule | PMID
rxn05555_c0: iron (II) transport via ABC system | H2O [cytosol] + ATP [cytosol] + Fe2+ [extracellular space] → ADP [cytosol] + Phosphate [cytosol] + H+ [cytosol] + Fe2+ [cytosol] | several | - | K645_RS00640 | -
rxn05195_c0: ATP phosphohydrolase (ferric-ion-transporting) | H2O [cytosol] + ATP [cytosol] + fe3 [extracellular space] → ADP [cytosol] + Phosphate [cytosol] + H+ [cytosol] + fe3 [cytosol] | several | 3.6.3.30, 7.2.2.e | - | -
rxn08688_c0: Hydrogen sulfide oxidation | Sulfate + H+ → 2 O2 + H2S | cytosol | - | - | -